Shewanella_sp__A9_bc55__testmultiplegenomes_RAST_fbamodel_SEED_model (TheMEMOLab/SalmonMicrobialGenomeAtlas_SMGA): Alanine, aspartate and glutamate metabolism
Organism: Shewanella sp.
20 reactions and 30 genes.
The model file names no subsystems; reactions are grouped by the subsystem or pathway that their identifiers have in BiGG, VMH, KEGG or MetaCyc, so a group may be only a fragment of its pathway.

1. Succinate-semialdehyde:NADP+ oxidoreductase, EC 1.2.1.16, 1.2.1.79
   H2O + NADP + 4-Oxobutanoate => NADPH + Succinate + 2 H+  (cytosol_0)
   Genes: Shewanella_sp._A9_bc55__testmultiplegenomes.RAST.CDS.2481

2. L-Alanine:glyoxylate aminotransferase, EC 2.6.1.44
   L-Alanine + Glyoxalate <=> Pyruvate + Glycine  (cytosol_0)
   Genes: Shewanella_sp._A9_bc55__testmultiplegenomes.RAST.CDS.2511

3. L-Alanine:2-oxoglutarate aminotransferase, EC 2.6.1.2
   2-Oxoglutarate + L-Alanine <=> Pyruvate + L-Glutamate  (cytosol_0)
   Genes: Shewanella_sp._A9_bc55__testmultiplegenomes.RAST.CDS.527

4. L-Alanine:NAD+ oxidoreductase (deaminating), EC 1.4.1.1
   H2O + NAD + L-Alanine <=> NADH + NH3 + Pyruvate + H+  (cytosol_0)
   Genes: Shewanella_sp._A9_bc55__testmultiplegenomes.RAST.CDS.552

5. L glutamine D fructose 6 phosphate isomerase deaminating, EC 2.6.1.16
   L-Glutamine + D-fructose-6-phosphate <=> L-Glutamate + D-Glucosamine phosphate  (cytosol_0)
   Genes: Shewanella_sp._A9_bc55__testmultiplegenomes.RAST.CDS.3055

6. L-Glutamate:NAD+ oxidoreductase (deaminating), EC 1.4.1.2, 1.4.1.3, 1.4.1.4
   H2O + NAD + L-Glutamate <=> NADH + NH3 + 2-Oxoglutarate + H+  (cytosol_0)
   Genes: Shewanella_sp._A9_bc55__testmultiplegenomes.RAST.CDS.424

7. L-Glutamate:NADP+ oxidoreductase (deaminating), EC 1.4.1.3, 1.4.1.4
   H2O + NADP + L-Glutamate <=> NADPH + NH3 + 2-Oxoglutarate + H+  (cytosol_0)
   Genes: (Shewanella_sp._A9_bc55__testmultiplegenomes.RAST.CDS.2545 or Shewanella_sp._A9_bc55__testmultiplegenomes.RAST.CDS.4142 or Shewanella_sp._A9_bc55__testmultiplegenomes.RAST.CDS.2558 or Shewanella_sp._A9_bc55__testmultiplegenomes.RAST.CDS.3373 or Shewanella_sp._A9_bc55__testmultiplegenomes.RAST.CDS.4463 or Shewanella_sp._A9_bc55__testmultiplegenomes.RAST.CDS.2553) or Shewanella_sp._A9_bc55__testmultiplegenomes.RAST.CDS.4141

8. L-Aspartate:2-oxoglutarate aminotransferase, EC 2.6.1.1
   2-Oxoglutarate + L-Aspartate <=> L-Glutamate + Oxaloacetate  (cytosol_0)
   Genes: Shewanella_sp._A9_bc55__testmultiplegenomes.RAST.CDS.559 or (Shewanella_sp._A9_bc55__testmultiplegenomes.RAST.CDS.721 or Shewanella_sp._A9_bc55__testmultiplegenomes.RAST.CDS.559 or Shewanella_sp._A9_bc55__testmultiplegenomes.RAST.CDS.720)

9. L-Glutamate:ammonia ligase (ADP-forming), EC 6.3.1.2
   ATP + NH3 + L-Glutamate => ADP + Phosphate + L-Glutamine + H+  (cytosol_0)
   Genes: Shewanella_sp._A9_bc55__testmultiplegenomes.RAST.CDS.2609

10. L-aspartate:L-glutamine amido-ligase (AMP-forming), EC 6.3.5.4
   H2O + ATP + L-Aspartate + L-Glutamine => PPi + AMP + L-Glutamate + 2 H+ + L-Asparagine  (cytosol_0)
   Genes: Shewanella_sp._A9_bc55__testmultiplegenomes.RAST.CDS.66

11. L glutamate 1 carboxy lyase 4 aminobutanoate forming, EC 4.1.1.15
   L-Glutamate + H+ => CO2 + GABA  (cytosol_0)
   Genes: Shewanella_sp._A9_bc55__testmultiplegenomes.RAST.CDS.1830 or Shewanella_sp._A9_bc55__testmultiplegenomes.RAST.CDS.1286

12. L-Glutamate:NADP+ oxidoreductase (transaminating), EC 1.4.1.13
   NADP + 2 L-Glutamate <=> NADPH + 2-Oxoglutarate + L-Glutamine + H+  (cytosol_0)
   Genes: Shewanella_sp._A9_bc55__testmultiplegenomes.RAST.CDS.4141 and (Shewanella_sp._A9_bc55__testmultiplegenomes.RAST.CDS.4142 or Shewanella_sp._A9_bc55__testmultiplegenomes.RAST.CDS.2558 or Shewanella_sp._A9_bc55__testmultiplegenomes.RAST.CDS.2545 or Shewanella_sp._A9_bc55__testmultiplegenomes.RAST.CDS.2553 or Shewanella_sp._A9_bc55__testmultiplegenomes.RAST.CDS.3373 or Shewanella_sp._A9_bc55__testmultiplegenomes.RAST.CDS.4463)

13. L-Glutamine amidohydrolase, EC 3.5.1.2, 3.5.1.38, 6.3.5.4
   H2O + L-Glutamine => NH3 + L-Glutamate  (cytosol_0)
   Genes: Shewanella_sp._A9_bc55__testmultiplegenomes.RAST.CDS.4254 or Shewanella_sp._A9_bc55__testmultiplegenomes.RAST.CDS.1686 or Shewanella_sp._A9_bc55__testmultiplegenomes.RAST.CDS.1687

14. L-Asparagine amidohydrolase, EC 3.5.1.1, 3.5.1.38
   H2O + L-Asparagine => NH3 + L-Aspartate  (cytosol_0)
   Genes: Shewanella_sp._A9_bc55__testmultiplegenomes.RAST.CDS.748

15. L-Aspartic acid:oxygen oxidoreductase (deaminating), EC 1.4.3.16, 1.4.3.2
   H2O + O2 + L-Aspartate => NH3 + H2O2 + Oxaloacetate  (cytosol_0)
   Genes: Shewanella_sp._A9_bc55__testmultiplegenomes.RAST.CDS.4161

16. aspartate racemase, EC 5.1.1.13
   L-Aspartate <=> D-Aspartate  (cytosol_0)
   Genes: Shewanella_sp._A9_bc55__testmultiplegenomes.RAST.CDS.594

17. L-Citrulline:L-aspartate ligase (AMP-forming), EC 6.3.4.5
   ATP + L-Aspartate + Citrulline => PPi + AMP + 2 H+ + L-Argininosuccinate  (cytosol_0)
   Genes: Shewanella_sp._A9_bc55__testmultiplegenomes.RAST.CDS.2850

18. 2 Nomega L argininosuccinate arginine lyase fumarate forming, EC 4.3.2.1
   L-Argininosuccinate <=> L-Arginine + Fumarate  (cytosol_0)
   Genes: Shewanella_sp._A9_bc55__testmultiplegenomes.RAST.CDS.2849

19. Carbon dioxide ammonia ligase ADP forming carbamate phosphorylating, EC 6.3.4.16, 6.3.4.16-
   H2O + 2 ATP + CO2 + NH3 => 2 ADP + Phosphate + 3 H+ + Carbamoylphosphate  (cytosol_0)
   Genes: Shewanella_sp._A9_bc55__testmultiplegenomes.RAST.CDS.4356

20. S 1 pyrroline 5 carboxylate NADP plus oxidoreductase, EC 1.5.1.12
   2 H2O + NADP + 1-Pyrroline-5-carboxylate => NADPH + L-Glutamate + H+  (cytosol_0)
   Genes: Shewanella_sp._A9_bc55__testmultiplegenomes.RAST.CDS.1993

Genes: Shewanella_sp._A9_bc55__testmultiplegenomes.RAST.CDS.2481, Shewanella_sp._A9_bc55__testmultiplegenomes.RAST.CDS.4161, Shewanella_sp._A9_bc55__testmultiplegenomes.RAST.CDS.66, Shewanella_sp._A9_bc55__testmultiplegenomes.RAST.CDS.527, Shewanella_sp._A9_bc55__testmultiplegenomes.RAST.CDS.2849, Shewanella_sp._A9_bc55__testmultiplegenomes.RAST.CDS.2511, Shewanella_sp._A9_bc55__testmultiplegenomes.RAST.CDS.3055, Shewanella_sp._A9_bc55__testmultiplegenomes.RAST.CDS.424, Shewanella_sp._A9_bc55__testmultiplegenomes.RAST.CDS.594, Shewanella_sp._A9_bc55__testmultiplegenomes.RAST.CDS.2609, Shewanella_sp._A9_bc55__testmultiplegenomes.RAST.CDS.4356, Shewanella_sp._A9_bc55__testmultiplegenomes.RAST.CDS.4254, Shewanella_sp._A9_bc55__testmultiplegenomes.RAST.CDS.1686, Shewanella_sp._A9_bc55__testmultiplegenomes.RAST.CDS.1687, Shewanella_sp._A9_bc55__testmultiplegenomes.RAST.CDS.2545, Shewanella_sp._A9_bc55__testmultiplegenomes.RAST.CDS.4142, Shewanella_sp._A9_bc55__testmultiplegenomes.RAST.CDS.2558, Shewanella_sp._A9_bc55__testmultiplegenomes.RAST.CDS.3373, Shewanella_sp._A9_bc55__testmultiplegenomes.RAST.CDS.4463, Shewanella_sp._A9_bc55__testmultiplegenomes.RAST.CDS.2553, Shewanella_sp._A9_bc55__testmultiplegenomes.RAST.CDS.4141, Shewanella_sp._A9_bc55__testmultiplegenomes.RAST.CDS.552, Shewanella_sp._A9_bc55__testmultiplegenomes.RAST.CDS.559, Shewanella_sp._A9_bc55__testmultiplegenomes.RAST.CDS.721, Shewanella_sp._A9_bc55__testmultiplegenomes.RAST.CDS.720, Shewanella_sp._A9_bc55__testmultiplegenomes.RAST.CDS.1830, Shewanella_sp._A9_bc55__testmultiplegenomes.RAST.CDS.1286, Shewanella_sp._A9_bc55__testmultiplegenomes.RAST.CDS.2850, Shewanella_sp._A9_bc55__testmultiplegenomes.RAST.CDS.748, Shewanella_sp._A9_bc55__testmultiplegenomes.RAST.CDS.1993